Inositol phosphate metabolism in Pseudomonas aeruginosa PAO1
Subsystem of reference_database_800 (csiro/PLUM), a genome-scale metabolic model of Pseudomonas aeruginosa PAO1. It holds 7 reactions.
The model file names no subsystems; reactions are grouped by the subsystem or pathway that their identifiers have in BiGG, VMH, KEGG or MetaCyc, so a group may be only a fragment of its pathway.

1. Phosphatidylinositol 3-phosphatase (18:2(9Z,12Z)/16:1(9Z))
   1-Phosphatidyl-1D-myo-inositol 3-phosphate(18:2(9Z,12Z)/16:1(9Z)) + H2O -> Phosphatidylinositol(18:2(9Z,12Z)/16:1(9Z)) + Phosphate  (cytosol)

2. Phosphatidylinositol specific phospholipase C (16:1(9Z)/20:5(5Z,8Z,11Z,14Z,17Z))
   1-Phosphatidyl-1D-myo-inositol 4,5-bisphosphate(16:1(9Z)/20:5(5Z,8Z,11Z,14Z,17Z)) + H2O -> 1,2-Diacyl-sn-glycerol(16:1(9Z)/20:5(5Z,8Z,11Z,14Z,17Z)) + 1D myo Inositol 1 4 5 trisphosphate C6H9O15P3 + H+  (cytosol)

3. Phosphatidylinositol specific phospholipase C (16:1(9Z)/18:2(9Z,12Z))
   1-Phosphatidyl-1D-myo-inositol 4,5-bisphosphate(16:1(9Z)/18:2(9Z,12Z)) + H2O -> 1,2-Diacyl-sn-glycerol(16:1(9Z)/18:2(9Z,12Z)) + H+ + 1D myo Inositol 1 4 5 trisphosphate C6H9O15P3  (cytosol)

4. 1D-myo-Inositol 3-phosphate phosphohydrolase, EC 3.1.3.25
   1D-myo-Inositol 3-phosphate + H2O -> Myo-Inositol + Phosphate  (cytosol)

5. Phosphatidylinositol 4-kinase (16:1(9Z)/20:5(5Z,8Z,11Z,14Z,17Z))
   Phosphatidylinositol(16:1(9Z)/20:5(5Z,8Z,11Z,14Z,17Z)) + ATP -> 1-Phosphatidyl-1D-myo-inositol 4-phosphate(16:1(9Z)/20:5(5Z,8Z,11Z,14Z,17Z)) + ADP + H+  (cytosol)

6. Phosphatidylinositol-3, 4, 5-Trisphosphate 3-Phosphatase
   1-Phosphatidyl-1D-myo-inositol 5-phosphate (Homo sapiens) + H2O -> Phosphatidylinositol (homo sapiens) + Phosphate  (Golgi apparatus)

7. Phosphatidylinositol 4,5-bisphosphate phospholipase C
   Phosphatidylinositol 4,5-bisphosphate (Homo sapiens) + H2O -> Diacylglycerol (homo sapiens) + H+ + 1D myo Inositol 1 4 5 trisphosphate C6H9O15P3  (cytosol)